Pathway: Biosynthesis of amino acids - Streptomyces huasconensis
KEGG pathway shk01230
Organism: Streptomyces huasconensis (Prokaryotes > Bacteria > Actinomycetota > Streptomyces)
Derived from the reference map by orthology, which does not show that the pathway is active here.
Class: Pathway map

This map presents a modular architecture of the biosynthesis pathways of twenty amino acids, which may be viewed as consisting of the core part and its extensions. The core part is the KEGG module for conversion of three-carbon compounds from glyceraldehyde-3P to pyruvate, together with the pathways around serine and glycine. This KEGG module is the most conserved one in the KEGG MODULE database and is found in almost all the completely sequenced genomes. The extensions are the pathways containing the reaction modules RM001, RM033, RM032, and RM002 for biosynthesis of branched-chain amino acids (left) and basic amino acids (bottom), and the pathways for biosynthesis of histidine and aromatic amino acids (top right). It is interesting to note that the so-called essential amino acids that cannot be synthesized in human and other organisms generally appear in these extensions. Furthermore, the bottom extension of basic amino acids appears to be most divergent containing multiple pathways for lysine biosynthesis and multiple gene sets for arginine biosynthesis.

## Valine/isoleucine biosynthesis, pyruvate => valine / 2-oxobutanoate => isoleucine (module M00019, complete in this genome)
(1) Pyruvate => (S)-2-Acetolactate. (S)-2-Acetolactate + CO2 <=> 2 Pyruvate (R00226, EC 2.2.1.6). Catalysed by acetolactate synthase I/II/III large subunit: J2N69_12570, J2N69_26265; acetolactate synthase I/III small subunit: ilvN (J2N69_26270).
(2) (S)-2-Acetolactate <=> 3-Hydroxy-3-methyl-2-oxobutanoic acid (R05071, EC 1.1.1.86). Catalysed by ketol-acid reductoisomerase: ilvC (J2N69_26275).
(3) 3-Hydroxy-3-methyl-2-oxobutanoic acid => (R)-2,3-Dihydroxy-3-methylbutanoate. (R)-2,3-Dihydroxy-3-methylbutanoate + NADP+ <=> 3-Hydroxy-3-methyl-2-oxobutanoic acid + NADPH + H+ (R04440, EC 1.1.1.86). Catalysed by ketol-acid reductoisomerase: ilvC.
Alternative to steps 2-3: (S)-2-Acetolactate => (R)-2,3-Dihydroxy-3-methylbutanoate. (R)-2,3-Dihydroxy-3-methylbutanoate + NADP+ <=> (S)-2-Acetolactate + NADPH + H+ (R04439, EC 1.1.1.86). Catalysed by ketol-acid reductoisomerase: ilvC.
(4) (R)-2,3-Dihydroxy-3-methylbutanoate => 3-Methyl-2-oxobutanoic acid. (R)-2,3-Dihydroxy-3-methylbutanoate <=> 3-Methyl-2-oxobutanoic acid + H2O (R04441, EC 4.2.1.9). Catalysed by dihydroxy-acid dehydratase: ilvD (J2N69_20970).
(5) 3-Methyl-2-oxobutanoic acid <=> L-Valine. L-Valine + 2-Oxoglutarate <=> 3-Methyl-2-oxobutanoic acid + L-Glutamate (R01214, EC 2.6.1.42). Catalysed by branched-chain amino acid aminotransferase: J2N69_05760, J2N69_26350.
(6) New starting compound: 2-Oxobutanoate => (S)-2-Aceto-2-hydroxybutanoate. Pyruvate + 2-Oxobutanoate <=> (S)-2-Aceto-2-hydroxybutanoate + CO2 (R08648, EC 2.2.1.6). Catalysed by acetolactate synthase I/II/III large subunit: J2N69_12570, J2N69_26265; acetolactate synthase I/III small subunit: ilvN.
(7) (S)-2-Aceto-2-hydroxybutanoate <=> (R)-3-Hydroxy-3-methyl-2-oxopentanoate (R05069, EC 1.1.1.86). Catalysed by ketol-acid reductoisomerase: ilvC.
(8) (R)-3-Hydroxy-3-methyl-2-oxopentanoate => (R)-2,3-Dihydroxy-3-methylpentanoate. (R)-2,3-Dihydroxy-3-methylpentanoate + NADP+ <=> (R)-3-Hydroxy-3-methyl-2-oxopentanoate + NADPH + H+ (R05068, EC 1.1.1.86). Catalysed by ketol-acid reductoisomerase: ilvC.
(9) (R)-2,3-Dihydroxy-3-methylpentanoate => (S)-3-Methyl-2-oxopentanoic acid. (R)-2,3-Dihydroxy-3-methylpentanoate <=> (S)-3-Methyl-2-oxopentanoic acid + H2O (R05070, EC 4.2.1.9). Catalysed by dihydroxy-acid dehydratase: ilvD.
(10) (S)-3-Methyl-2-oxopentanoic acid <=> L-Isoleucine. L-Isoleucine + 2-Oxoglutarate <=> (S)-3-Methyl-2-oxopentanoic acid + L-Glutamate (R02199, EC 2.6.1.42). Catalysed by branched-chain amino acid aminotransferase: J2N69_05760, J2N69_26350.

## Lysine biosynthesis, succinyl-DAP pathway, aspartate => lysine (module M00016, complete in this genome)
(1) L-Aspartate => 4-Phospho-L-aspartate. ATP + L-Aspartate <=> ADP + 4-Phospho-L-aspartate (R00480, EC 2.7.2.4). Catalysed by aspartate kinase: J2N69_19775.
(2) 4-Phospho-L-aspartate => L-Aspartate 4-semialdehyde. L-Aspartate 4-semialdehyde + Orthophosphate + NADP+ <=> 4-Phospho-L-aspartate + NADPH + H+ (R02291, EC 1.2.1.11). Catalysed by aspartate-semialdehyde dehydrogenase: J2N69_12175, J2N69_19780.
(3) L-Aspartate 4-semialdehyde => (2S,4S)-4-Hydroxy-2,3,4,5-tetrahydrodipicolinate. L-Aspartate 4-semialdehyde + Pyruvate <=> (2S,4S)-4-Hydroxy-2,3,4,5-tetrahydrodipicolinate + H2O (R10147, EC 4.3.3.7). Catalysed by 4-hydroxy-tetrahydrodipicolinate synthase: J2N69_00660, J2N69_11415, dapA (J2N69_27415), J2N69_31415.
(4) (2S,4S)-4-Hydroxy-2,3,4,5-tetrahydrodipicolinate => 2,3,4,5-Tetrahydrodipicolinate. 2,3,4,5-Tetrahydrodipicolinate + NAD+ + H2O <=> (2S,4S)-4-Hydroxy-2,3,4,5-tetrahydrodipicolinate + NADH + H+ (R04198, EC 1.17.1.8). Catalysed by 4-hydroxy-tetrahydrodipicolinate reductase: dapB (J2N69_27390). Alternatively: 2,3,4,5-Tetrahydrodipicolinate + NADP+ + H2O <=> (2S,4S)-4-Hydroxy-2,3,4,5-tetrahydrodipicolinate + NADPH + H+ (R04199, EC 1.17.1.8). Catalysed by 4-hydroxy-tetrahydrodipicolinate reductase: dapB.
(5) 2,3,4,5-Tetrahydrodipicolinate => N-Succinyl-2-L-amino-6-oxoheptanedioate. Succinyl-CoA + 2,3,4,5-Tetrahydrodipicolinate + H2O <=> CoA + N-Succinyl-2-L-amino-6-oxoheptanedioate (R04365, EC 2.3.1.117). Catalysed by 2,3,4,5-tetrahydropyridine-2,6-dicarboxylate N-succinyltransferase: dapD (J2N69_07940).
(6) N-Succinyl-2-L-amino-6-oxoheptanedioate => N-Succinyl-LL-2,6-diaminoheptanedioate. N-Succinyl-LL-2,6-diaminoheptanedioate + 2-Oxoglutarate <=> N-Succinyl-2-L-amino-6-oxoheptanedioate + L-Glutamate (R04475, EC 2.6.1.17). Catalysed by acetylornithine/N-succinyldiaminopimelate aminotransferase: J2N69_05940; N-succinyldiaminopimelate aminotransferase: J2N69_19550.
(7) N-Succinyl-LL-2,6-diaminoheptanedioate => LL-2,6-Diaminoheptanedioate. N-Succinyl-LL-2,6-diaminoheptanedioate + H2O <=> Succinate + LL-2,6-Diaminoheptanedioate (R02734, EC 3.5.1.18). Catalysed by succinyl-diaminopimelate desuccinylase: J2N69_04270, dapE (J2N69_24305).
(8) LL-2,6-Diaminoheptanedioate <=> meso-2,6-Diaminoheptanedioate (R02735, EC 5.1.1.7). Catalysed by diaminopimelate epimerase: dapF (J2N69_27650).
(9) meso-2,6-Diaminoheptanedioate => L-Lysine. meso-2,6-Diaminoheptanedioate <=> L-Lysine + CO2 (R00451, EC 4.1.1.20). Catalysed by diaminopimelate decarboxylase: lysA (J2N69_02090), J2N69_14275, lysA (J2N69_25380).

## Histidine biosynthesis, PRPP => histidine (module M00026, complete in this genome)
(1) 5-Phospho-alpha-D-ribose 1-diphosphate => 1-(5-Phospho-D-ribosyl)-ATP. 1-(5-Phospho-D-ribosyl)-ATP + Diphosphate <=> ATP + 5-Phospho-alpha-D-ribose 1-diphosphate (R01071, EC 2.4.2.17). Catalysed by ATP phosphoribosyltransferase: hisG (J2N69_05260).
(2) 1-(5-Phospho-D-ribosyl)-ATP => Phosphoribosyl-AMP. 1-(5-Phospho-D-ribosyl)-ATP + H2O <=> Phosphoribosyl-AMP + Diphosphate (R04035, EC 3.6.1.31). Catalysed by phosphoribosyl-ATP pyrophosphohydrolase: J2N69_05265.
(3) Phosphoribosyl-AMP => 5-(5-Phospho-D-ribosylaminoformimino)-1-(5-phosphoribosyl)-imidazole-4-carboxamide. Phosphoribosyl-AMP + H2O <=> 5-(5-Phospho-D-ribosylaminoformimino)-1-(5-phosphoribosyl)-imidazole-4-carboxamide (R04037, EC 3.5.4.19). Catalysed by phosphoribosyl-AMP cyclohydrolase: hisI (J2N69_08720).
(4) 5-(5-Phospho-D-ribosylaminoformimino)-1-(5-phosphoribosyl)-imidazole-4-carboxamide <=> N-(5'-Phospho-D-1'-ribulosylformimino)-5-amino-1-(5''-phospho-D-ribosyl)-4-imidazolecarboxamide (R04640, EC 5.3.1.16). Catalysed by phosphoribosyl isomerase A: priA (J2N69_08740).
(5) N-(5'-Phospho-D-1'-ribulosylformimino)-5-amino-1-(5''-phospho-D-ribosyl)-4-imidazolecarboxamide => D-erythro-1-(Imidazol-4-yl)glycerol 3-phosphate. N-(5'-Phospho-D-1'-ribulosylformimino)-5-amino-1-(5''-phospho-D-ribosyl)-4-imidazolecarboxamide + L-Glutamine <=> D-erythro-1-(Imidazol-4-yl)glycerol 3-phosphate + 1-(5'-Phosphoribosyl)-5-amino-4-imidazolecarboxamide + L-Glutamate (R04558, EC 4.3.2.10). Catalysed by imidazole glycerol-phosphate synthase subunit HisF: hisF (J2N69_08730); imidazole glycerol-phosphate synthase subunit HisH: hisH (J2N69_08745).
(6) D-erythro-1-(Imidazol-4-yl)glycerol 3-phosphate => 3-(Imidazol-4-yl)-2-oxopropyl phosphate. D-erythro-1-(Imidazol-4-yl)glycerol 3-phosphate <=> 3-(Imidazol-4-yl)-2-oxopropyl phosphate + H2O (R03457, EC 4.2.1.19). Catalysed by imidazoleglycerol-phosphate dehydratase: hisB (J2N69_08755).
(7) 3-(Imidazol-4-yl)-2-oxopropyl phosphate => L-Histidinol phosphate. L-Histidinol phosphate + 2-Oxoglutarate <=> 3-(Imidazol-4-yl)-2-oxopropyl phosphate + L-Glutamate (R03243, EC 2.6.1.9). Catalysed by histidinol-phosphate aminotransferase: cobC (J2N69_07675), J2N69_08760, hisC (J2N69_18290), J2N69_18910, J2N69_28465.
(8) L-Histidinol phosphate => L-Histidinol. L-Histidinol phosphate + H2O <=> L-Histidinol + Orthophosphate (R03013, EC 3.1.3.15). Catalysed by histidinol-phosphatase: hisN (J2N69_24705).
(9) L-Histidinol => L-Histidinal. L-Histidinol + NAD+ <=> L-Histidinal + NADH + H+ (R03012, EC 1.1.1.23). Catalysed by histidinol dehydrogenase: hisD (J2N69_08765).
(10) L-Histidinal => L-Histidine. L-Histidinal + H2O + NAD+ <=> L-Histidine + NADH + H+ (R01163, EC 1.1.1.23). Catalysed by histidinol dehydrogenase: hisD.

## Glycolysis, core module involving three-carbon compounds (module M00002, complete in this genome)
(1) Glycerone phosphate <=> D-Glyceraldehyde 3-phosphate. D-Glyceraldehyde 3-phosphate <=> Glycerone phosphate (R01015, EC 5.3.1.1). Catalysed by triosephosphate isomerase (TIM): tpiA (J2N69_08080).
(2) D-Glyceraldehyde 3-phosphate <=> 3-Phospho-D-glyceroyl phosphate. D-Glyceraldehyde 3-phosphate + Orthophosphate + NAD+ <=> 3-Phospho-D-glyceroyl phosphate + NADH + H+ (R01061, EC 1.2.1.12). Catalysed by glyceraldehyde 3-phosphate dehydrogenase (phosphorylating): gap (J2N69_08090), J2N69_32650, gap (J2N69_35850).
(3) 3-Phospho-D-glyceroyl phosphate <=> 3-Phospho-D-glycerate. ATP + 3-Phospho-D-glycerate <=> ADP + 3-Phospho-D-glyceroyl phosphate (R01512, EC 2.7.2.3). Catalysed by phosphoglycerate kinase: J2N69_08085.
(4) 3-Phospho-D-glycerate <=> 2-Phospho-D-glycerate. 2-Phospho-D-glycerate <=> 3-Phospho-D-glycerate (R01518, EC 5.4.2.11). Catalysed by 2,3-bisphosphoglycerate-dependent phosphoglycerate mutase: J2N69_16890; 2,3-bisphosphoglycerate-dependent phosphoglycerate mutase: J2N69_02440.
(5) 2-Phospho-D-glycerate <=> Phosphoenolpyruvate. 2-Phospho-D-glycerate <=> Phosphoenolpyruvate + H2O (R00658, EC 4.2.1.11). Catalysed by enolase 1/2/3: eno (J2N69_14430).
(6) Phosphoenolpyruvate => Pyruvate. ATP + Pyruvate <=> ADP + Phosphoenolpyruvate (R00200, EC 2.7.1.40). Catalysed by pyruvate kinase: pyk (J2N69_08525), pyk (J2N69_25750).

## Threonine biosynthesis, aspartate => homoserine => threonine (module M00018, complete in this genome)
(1) L-Aspartate => 4-Phospho-L-aspartate. Reaction R00480 (J2N69_19775), as in step 1 of module M00016.
(2) 4-Phospho-L-aspartate => L-Aspartate 4-semialdehyde. Reaction R02291 (J2N69_12175, J2N69_19780), as in step 2 of module M00016.
(3) L-Aspartate 4-semialdehyde => L-Homoserine. L-Homoserine + NAD+ <=> L-Aspartate 4-semialdehyde + NADH + H+ (R01773, EC 1.1.1.3). Catalysed by homoserine dehydrogenase: J2N69_25385. Alternatively: L-Homoserine + NADP+ <=> L-Aspartate 4-semialdehyde + NADPH + H+ (R01775, EC 1.1.1.3). Catalysed by homoserine dehydrogenase: J2N69_25385.
(4) L-Homoserine => O-Phospho-L-homoserine. ATP + L-Homoserine <=> ADP + O-Phospho-L-homoserine (R01771, EC 2.7.1.39). Catalysed by homoserine kinase: thrB (J2N69_25395).
(5) O-Phospho-L-homoserine => L-Threonine. O-Phospho-L-homoserine + H2O <=> L-Threonine + Orthophosphate (R01466, EC 4.2.3.1). Catalysed by threonine synthase: J2N69_12425, thrC (J2N69_16620), J2N69_24055, thrC (J2N69_25390).

## Ornithine biosynthesis, glutamate => ornithine (module M00028, complete in this genome)
(1) L-Glutamate => N-Acetyl-L-glutamate. Acetyl-CoA + L-Glutamate <=> CoA + N-Acetyl-L-glutamate (R00259, EC 2.3.1.1). Catalysed by amino-acid N-acetyltransferase: J2N69_20850; glutamate N-acetyltransferase / amino-acid N-acetyltransferase: argJ (J2N69_05950); N-acetylglutamate synthase: J2N69_24280.
(2) N-Acetyl-L-glutamate => N-Acetyl-L-glutamate 5-phosphate. ATP + N-Acetyl-L-glutamate <=> ADP + N-Acetyl-L-glutamate 5-phosphate (R02649, EC 2.7.2.8). Catalysed by acetylglutamate kinase: argB (J2N69_05945), argB (J2N69_34430).
(3) N-Acetyl-L-glutamate 5-phosphate => N-Acetyl-L-glutamate 5-semialdehyde. N-Acetyl-L-glutamate 5-semialdehyde + Orthophosphate + NADP+ <=> N-Acetyl-L-glutamate 5-phosphate + NADPH + H+ (R03443, EC 1.2.1.38). Catalysed by N-acetyl-gamma-glutamyl-phosphate reductase: argC (J2N69_05955).
(4) N-Acetyl-L-glutamate 5-semialdehyde => N-Acetylornithine. N-Acetylornithine + 2-Oxoglutarate <=> N-Acetyl-L-glutamate 5-semialdehyde + L-Glutamate (R02283, EC 2.6.1.11). Catalysed by acetylornithine/N-succinyldiaminopimelate aminotransferase: J2N69_05940.
(5) N-Acetylornithine => L-Ornithine. N-Acetylornithine + L-Glutamate <=> L-Ornithine + N-Acetyl-L-glutamate (R02282, EC 2.3.1.35). Catalysed by glutamate N-acetyltransferase / amino-acid N-acetyltransferase: argJ.

## Pentose phosphate pathway, non-oxidative phase, fructose-6P => ribose-5P (module M00007, complete in this genome)
(1) D-Fructose 6-phosphate + D-Glyceraldehyde 3-phosphate <=> D-Erythrose 4-phosphate + D-Xylulose 5-phosphate (R01067, EC 2.2.1.1). Catalysed by transketolase: J2N69_02355, J2N69_02360, tkt (J2N69_08035), J2N69_31695, J2N69_33000, J2N69_33005.
(2) D-Erythrose 4-phosphate + D-Fructose 6-phosphate <=> Sedoheptulose 7-phosphate + D-Glyceraldehyde 3-phosphate. Sedoheptulose 7-phosphate + D-Glyceraldehyde 3-phosphate <=> D-Erythrose 4-phosphate + D-Fructose 6-phosphate (R08575, EC 2.2.1.2). Catalysed by transaldolase: tal (J2N69_08040).
(3) Sedoheptulose 7-phosphate + D-Glyceraldehyde 3-phosphate <=> D-Ribose 5-phosphate + D-Xylulose 5-phosphate (R01641, EC 2.2.1.1). Catalysed by transketolase: J2N69_02355, J2N69_02360, tkt, J2N69_31695, J2N69_33000, J2N69_33005.
(4) D-Xylulose 5-phosphate <=> D-Ribulose 5-phosphate. D-Ribulose 5-phosphate <=> D-Xylulose 5-phosphate (R01529, EC 5.1.3.1). Catalysed by ribulose-phosphate 3-epimerase: rpe (J2N69_05380).
(5) D-Ribulose 5-phosphate <=> D-Ribose 5-phosphate. D-Ribose 5-phosphate <=> D-Ribulose 5-phosphate (R01056, EC 5.3.1.6). Catalysed by ribose 5-phosphate isomerase B: J2N69_12090.

## Serine biosynthesis, glycerate-3P => serine (module M00020, complete in this genome)
(1) 3-Phospho-D-glycerate <=> 3-Phosphonooxypyruvate. 3-Phospho-D-glycerate + NAD+ <=> 3-Phosphonooxypyruvate + NADH + H+ (R01513, EC 1.1.1.95). Catalysed by D-3-phosphoglycerate dehydrogenase / 2-oxoglutarate reductase: serA (J2N69_26280).
(2) 3-Phosphonooxypyruvate <=> O-Phospho-L-serine. O-Phospho-L-serine + 2-Oxoglutarate <=> 3-Phosphonooxypyruvate + L-Glutamate (R04173, EC 2.6.1.52). Catalysed by phosphoserine aminotransferase: serC (J2N69_15880).
(3) O-Phospho-L-serine => L-Serine. O-Phospho-L-serine + H2O <=> L-Serine + Orthophosphate (R00582, EC 3.1.3.3). Catalysed by phosphoserine phosphatase: serB (J2N69_07370), J2N69_18365.

## Citrate cycle, first carbon oxidation, oxaloacetate => 2-oxoglutarate (module M00010, complete in this genome)
(1) Oxaloacetate + Acetyl-CoA => Citrate. Citrate + CoA <=> Acetyl-CoA + H2O + Oxaloacetate (R00351, EC 2.3.3.1). Catalysed by citrate synthase: J2N69_12480, J2N69_15795.
(2) Citrate => Isocitrate. Citrate <=> cis-Aconitate + H2O (R01325, EC 4.2.1.3). Catalysed by aconitate hydratase: acnA (J2N69_29120). Then: Isocitrate <=> cis-Aconitate + H2O (R01900, EC 4.2.1.3). Catalysed by aconitate hydratase: acnA. Alternatively: Citrate <=> Isocitrate (R01324, EC 4.2.1.3). Catalysed by aconitate hydratase: acnA.
(3) Isocitrate => 2-Oxoglutarate. Isocitrate + NADP+ <=> Oxalosuccinate + NADPH + H+ (R01899, EC 1.1.1.42). Catalysed by isocitrate dehydrogenase: J2N69_05975. Then: Oxalosuccinate <=> 2-Oxoglutarate + CO2 (R00268, EC 1.1.1.42). Catalysed by isocitrate dehydrogenase: J2N69_05975. Alternatively: Isocitrate + NADP+ <=> 2-Oxoglutarate + CO2 + NADPH + H+ (R00267, EC 1.1.1.42). Catalysed by isocitrate dehydrogenase: J2N69_05975.

## Proline biosynthesis, glutamate => proline (module M00015, complete in this genome)
(1) L-Glutamate => L-Glutamyl 5-phosphate. ATP + L-Glutamate <=> ADP + L-Glutamyl 5-phosphate (R00239, EC 2.7.2.11). Catalysed by glutamate 5-kinase: proB (J2N69_11780).
(2) L-Glutamyl 5-phosphate => L-Glutamate 5-semialdehyde. L-Glutamate 5-semialdehyde + Orthophosphate + NADP+ <=> L-Glutamyl 5-phosphate + NADPH + H+ (R03313, EC 1.2.1.41). Catalysed by glutamate-5-semialdehyde dehydrogenase: J2N69_11770.
(3) L-Glutamate 5-semialdehyde => (S)-1-Pyrroline-5-carboxylate. L-Glutamate 5-semialdehyde <=> (S)-1-Pyrroline-5-carboxylate + H2O (R03314). Non-enzymatic.
(4) (S)-1-Pyrroline-5-carboxylate => L-Proline. L-Proline + NADP+ <=> (S)-1-Pyrroline-5-carboxylate + NADPH + H+ (R01251, EC 1.5.1.2). Catalysed by pyrroline-5-carboxylate reductase: proC (J2N69_20990).

## Arginine biosynthesis, ornithine => arginine (module M00844, complete in this genome)
(1) Carbamoyl phosphate + L-Ornithine => L-Citrulline. Carbamoyl phosphate + L-Ornithine <=> Orthophosphate + L-Citrulline (R01398, EC 2.1.3.3). Catalysed by ornithine carbamoyltransferase: argF (J2N69_23850).
(2) L-Citrulline + L-Aspartate => N-(L-Arginino)succinate. ATP + L-Citrulline + L-Aspartate <=> AMP + Diphosphate + N-(L-Arginino)succinate (R01954, EC 6.3.4.5). Catalysed by argininosuccinate synthase: argG (J2N69_34635).
(3) N-(L-Arginino)succinate => L-Arginine + Fumarate. N-(L-Arginino)succinate <=> Fumarate + L-Arginine (R01086, EC 4.3.2.1). Catalysed by argininosuccinate lyase: argH (J2N69_05920).

## Cysteine biosynthesis, homocysteine + serine => cysteine (module M00338, complete in this genome)
(1) L-Serine + L-Homocysteine => L-Cystathionine. L-Serine + L-Homocysteine <=> L-Cystathionine + H2O (R01290, EC 4.2.1.22). Catalysed by cystathionine beta-synthase: J2N69_14330.
(2) L-Cystathionine => L-Cysteine. L-Cystathionine + H2O <=> L-Cysteine + Ammonia + 2-Oxobutanoate (R01001, EC 4.4.1.1). Catalysed by cystathionine gamma-lyase: J2N69_18345.

## Methionine biosynthesis, aspartate => homoserine => methionine (module M00017, partly present)
(1) L-Aspartate => 4-Phospho-L-aspartate. Reaction R00480 (J2N69_19775), as in step 1 of module M00016.
(2) 4-Phospho-L-aspartate => L-Aspartate 4-semialdehyde. Reaction R02291 (J2N69_12175, J2N69_19780), as in step 2 of module M00016.
(3) L-Aspartate 4-semialdehyde => L-Homoserine. Reaction R01773 (J2N69_25385), as in step 3 of module M00018. Alternatively: Reaction R01775 (J2N69_25385), as in step 3 of module M00018.
(4) L-Homoserine => O-Succinyl-L-homoserine. Reaction R01777. No gene is listed for this step.
(5) O-Succinyl-L-homoserine => L-Cystathionine. O-Succinyl-L-homoserine + L-Cysteine <=> L-Cystathionine + Succinate (R03260, EC 2.5.1.48). Catalysed by cystathionine gamma-synthase: J2N69_23330.
(6) From the product of step 3: L-Homoserine => O-Phospho-L-homoserine. Reaction R01771 (thrB), as in step 4 of module M00018.
(7) O-Phospho-L-homoserine => L-Cystathionine. Reaction R13363. No gene is listed for this step.
(8) L-Cystathionine => L-Homocysteine. Reaction R01286. No gene is listed for this step.
(9) L-Homocysteine => L-Methionine. 5-Methyltetrahydrofolate + L-Homocysteine <=> Tetrahydrofolate + L-Methionine (R00946, EC 2.1.1.13). Catalysed by 5-methyltetrahydrofolate--homocysteine methyltransferase: metH (J2N69_06405).

## Shikimate pathway, phosphoenolpyruvate + erythrose-4P => chorismate (module M00022, partly present)
(1) Phosphoenolpyruvate + D-Erythrose 4-phosphate => 2-Dehydro-3-deoxy-D-arabino-heptonate 7-phosphate. Phosphoenolpyruvate + D-Erythrose 4-phosphate + H2O <=> 2-Dehydro-3-deoxy-D-arabino-heptonate 7-phosphate + Orthophosphate (R01826, EC 2.5.1.54). Catalysed by 3-deoxy-7-phosphoheptulonate synthase: J2N69_09095; 3-deoxy-7-phosphoheptulonate synthase: aroF (J2N69_31085).
(2) 2-Dehydro-3-deoxy-D-arabino-heptonate 7-phosphate => 3-Dehydroquinate. 2-Dehydro-3-deoxy-D-arabino-heptonate 7-phosphate <=> 3-Dehydroquinate + Orthophosphate (R03083, EC 4.2.3.4). Catalysed by 3-dehydroquinate synthase: aroB (J2N69_05495).
(3) 3-Dehydroquinate => 3-Dehydroshikimate. 3-Dehydroquinate <=> 3-Dehydroshikimate + H2O (R03084, EC 4.2.1.10). Catalysed by 3-dehydroquinate dehydratase II: aroQ (J2N69_08165).
(4) 3-Dehydroshikimate => Shikimate. Reaction R02413. No gene is listed for this step.
(5) Shikimate => Shikimate 3-phosphate. ATP + Shikimate <=> ADP + Shikimate 3-phosphate (R02412, EC 2.7.1.71). Catalysed by shikimate kinase: J2N69_05500.
(6) Shikimate 3-phosphate => 5-O-(1-Carboxyvinyl)-3-phosphoshikimate. Phosphoenolpyruvate + Shikimate 3-phosphate <=> Orthophosphate + 5-O-(1-Carboxyvinyl)-3-phosphoshikimate (R03460, EC 2.5.1.19). Catalysed by 3-phosphoshikimate 1-carboxyvinyltransferase: aroA (J2N69_24725).
(7) 5-O-(1-Carboxyvinyl)-3-phosphoshikimate => Chorismate. 5-O-(1-Carboxyvinyl)-3-phosphoshikimate <=> Chorismate + Orthophosphate (R01714, EC 4.2.3.5). Catalysed by chorismate synthase: aroC (J2N69_05505).

## Tryptophan biosynthesis, chorismate => tryptophan (module M00023, partly present)
(1) Chorismate => Anthranilate. Chorismate + Ammonia <=> Anthranilate + Pyruvate + H2O (R00985, EC 4.1.3.27). Catalysed by anthranilate synthase component I: J2N69_08715, J2N69_31060. Alternatively: Chorismate + L-Glutamine <=> Anthranilate + Pyruvate + L-Glutamate (R00986, EC 4.1.3.27). Catalysed by anthranilate synthase component I: J2N69_08715, J2N69_31060.
(2) Anthranilate => N-(5-Phospho-D-ribosyl)anthranilate. N-(5-Phospho-D-ribosyl)anthranilate + Diphosphate <=> Anthranilate + 5-Phospho-alpha-D-ribose 1-diphosphate (R01073, EC 2.4.2.18). Catalysed by anthranilate phosphoribosyltransferase: trpD (J2N69_09245).
(3) N-(5-Phospho-D-ribosyl)anthranilate <=> 1-(2-Carboxyphenylamino)-1-deoxy-D-ribulose 5-phosphate (R03509, EC 5.3.1.24). Catalysed by phosphoribosyl isomerase A: priA.
(4) 1-(2-Carboxyphenylamino)-1-deoxy-D-ribulose 5-phosphate => Indoleglycerol phosphate. 1-(2-Carboxyphenylamino)-1-deoxy-D-ribulose 5-phosphate <=> Indoleglycerol phosphate + CO2 + H2O (R03508, EC 4.1.1.48). Catalysed by indole-3-glycerol phosphate synthase: trpC (J2N69_08695).
(5) Indoleglycerol phosphate => L-Tryptophan. L-Serine + Indoleglycerol phosphate <=> L-Tryptophan + D-Glyceraldehyde 3-phosphate + H2O (R02722, EC 4.2.1.20). Catalysed by tryptophan synthase alpha chain: trpA (J2N69_08685); tryptophan synthase beta chain: trpB (J2N69_08690); tryptophan synthase beta chain: J2N69_01115.

## Phenylalanine biosynthesis, chorismate => phenylpyruvate => phenylalanine (module M00024, partly present)
(1) Chorismate <=> Prephenate (R01715, EC 5.4.99.5). Catalysed by chorismate mutase: J2N69_08560; chorismate mutase: J2N69_22410, J2N69_34775; chorismate mutase: aroH (J2N69_07130).
(2) Prephenate => Phenylpyruvate. Prephenate <=> Phenylpyruvate + H2O + CO2 (R01373, EC 4.2.1.51, 4.2.1.91). Catalysed by cyclohexadienyl dehydratase: J2N69_04365; prephenate dehydratase: pheA (J2N69_18180).
(3) Phenylpyruvate => L-Phenylalanine. L-Phenylalanine + 2-Oxoglutarate <=> Phenylpyruvate + L-Glutamate (R00694, EC 2.6.1.1, 2.6.1.9). Catalysed by aspartate aminotransferase: J2N69_21920; histidinol-phosphate aminotransferase: cobC, J2N69_08760, hisC, J2N69_18910, J2N69_28465.

## Tyrosine biosynthesis, chorismate => HPP => tyrosine (module M00025, partly present)
(1) Chorismate => Prephenate. Reaction R01715 (J2N69_08560, J2N69_22410, J2N69_34775, aroH), as in step 1 of module M00024.
(2) Prephenate => 3-(4-Hydroxyphenyl)pyruvate. Prephenate + NAD+ <=> 3-(4-Hydroxyphenyl)pyruvate + CO2 + NADH + H+ (R01728, EC 1.3.1.12). Catalysed by prephenate dehydrogenase: J2N69_07125.
(3) 3-(4-Hydroxyphenyl)pyruvate => L-Tyrosine. L-Tyrosine + 2-Oxoglutarate <=> 3-(4-Hydroxyphenyl)pyruvate + L-Glutamate (R00734, EC 2.6.1.1, 2.6.1.9). Catalysed by aspartate aminotransferase: J2N69_21920; histidinol-phosphate aminotransferase: cobC, J2N69_08760, hisC, J2N69_18910, J2N69_28465.

## Isoleucine biosynthesis, pyruvate => 2-oxobutanoate (module M00535, partly present)
(1) Pyruvate => (R)-2-Methylmalate. Reaction R07399. No gene is listed for this step.
(2) (R)-2-Methylmalate => 2-Methylmaleate. (R)-2-Methylmalate <=> 2-Methylmaleate + H2O (R03896, EC 4.2.1.35). Catalysed by 3-isopropylmalate/(R)-2-methylmalate dehydratase large subunit: leuC (J2N69_26615); 3-isopropylmalate/(R)-2-methylmalate dehydratase small subunit: leuD (J2N69_26620).
(3) 2-Methylmaleate => D-erythro-3-Methylmalate. 2-Methylmaleate + H2O <=> D-erythro-3-Methylmalate (R03898, EC 4.2.1.35). Catalysed by 3-isopropylmalate/(R)-2-methylmalate dehydratase large subunit: leuC; 3-isopropylmalate/(R)-2-methylmalate dehydratase small subunit: leuD.
(4) D-erythro-3-Methylmalate => 2-Oxobutanoate. 2-Oxobutanoate + CO2 + NADH + H+ <=> D-erythro-3-Methylmalate + NAD+ (R00994, EC 1.1.1.85). Catalysed by 3-isopropylmalate dehydrogenase: J2N69_26345.

## Formaldehyde assimilation, ribulose monophosphate pathway (module M00345, partly present)
(1) D-Ribulose 5-phosphate + Formaldehyde <=> D-arabino-Hex-3-ulose 6-phosphate. Reaction R05338. No gene is listed for this step.
(2) D-arabino-Hex-3-ulose 6-phosphate <=> D-Fructose 6-phosphate. Reaction R05339. No gene is listed for this step.
(3) D-Fructose 6-phosphate <=> D-Fructose 1,6-bisphosphate. ATP + D-Fructose 6-phosphate <=> ADP + D-Fructose 1,6-bisphosphate (R00756, EC 2.7.1.11). Catalysed by ATP-dependent phosphofructokinase / diphosphate-dependent phosphofructokinase: J2N69_01830, J2N69_09125, J2N69_25765.
(4) D-Fructose 1,6-bisphosphate <=> D-Glyceraldehyde 3-phosphate. D-Fructose 1,6-bisphosphate <=> Glycerone phosphate + D-Glyceraldehyde 3-phosphate (R01068, EC 4.1.2.13). Catalysed by fructose-bisphosphate aldolase, class II: J2N69_16675, fbaA (J2N69_19585).

## Further reactions
L-Threonine => 2-Oxobutanoate. L-Threonine <=> 2-Oxobutanoate + Ammonia (R00996, EC 4.3.1.19). Catalysed by threonine dehydratase: ilvA (J2N69_23350).
L-Methionine => S-Adenosyl-L-methionine. Orthophosphate + Diphosphate + S-Adenosyl-L-methionine <=> ATP + L-Methionine + H2O (R00177, EC 2.5.1.6). Catalysed by S-adenosylmethionine synthetase: metK (J2N69_05405).
L-Arogenate => L-Phenylalanine. L-Arogenate <=> L-Phenylalanine + H2O + CO2 (R00691, EC 4.2.1.51, 4.2.1.91). Catalysed by cyclohexadienyl dehydratase: J2N69_04365; prephenate dehydratase: pheA.
O-Acetyl-L-serine + Hydrogen sulfide => L-Cysteine. O-Acetyl-L-serine + Hydrogen sulfide <=> L-Cysteine + Acetate (R00897, EC 2.5.1.47). Catalysed by cysteine synthase: J2N69_00195, J2N69_03955, J2N69_31615.
D-Ribose 5-phosphate => 5-Phospho-alpha-D-ribose 1-diphosphate. ATP + D-Ribose 5-phosphate <=> AMP + 5-Phospho-alpha-D-ribose 1-diphosphate (R01049, EC 2.7.6.1). Catalysed by ribose-phosphate pyrophosphokinase: J2N69_14590.
L-Aspartate 4-semialdehyde => L-2,4-Diaminobutanoate. L-Glutamate + L-Aspartate 4-semialdehyde <=> 2-Oxoglutarate + L-2,4-Diaminobutanoate (R06977, EC 2.6.1.76). Catalysed by diaminobutyrate-2-oxoglutarate transaminase: ectB (J2N69_07705), J2N69_27680.
3-Methyl-2-oxobutanoic acid => alpha-Isopropylmalate. alpha-Isopropylmalate + CoA <=> Acetyl-CoA + 3-Methyl-2-oxobutanoic acid + H2O (R01213, EC 2.3.3.13). Catalysed by 2-isopropylmalate synthase: leuA (J2N69_11490), leuA (J2N69_26015), cimA (J2N69_26465).
alpha-Isopropylmalate => (2R,3S)-3-Isopropylmalate. (2R,3S)-3-Isopropylmalate <=> alpha-Isopropylmalate (R10170, EC 4.2.1.33). Catalysed by 3-isopropylmalate/(R)-2-methylmalate dehydratase large subunit: leuC; 3-isopropylmalate/(R)-2-methylmalate dehydratase small subunit: leuD.
(2R,3S)-3-Isopropylmalate => 4-Methyl-2-oxopentanoate. (2R,3S)-3-Isopropylmalate + NAD+ <=> 4-Methyl-2-oxopentanoate + CO2 + NADH + H+ (R10052, EC 1.1.1.85). Catalysed by 3-isopropylmalate dehydrogenase: J2N69_26345.
L-Aspartate <=> Oxaloacetate. L-Aspartate + 2-Oxoglutarate <=> Oxaloacetate + L-Glutamate (R00355, EC 2.6.1.1). Catalysed by aspartate aminotransferase: J2N69_21920.
L-Aspartate => L-Asparagine. ATP + L-Aspartate + L-Glutamine + H2O <=> AMP + Diphosphate + L-Asparagine + L-Glutamate (R00578, EC 6.3.5.4). Catalysed by asparagine synthase (glutamine-hydrolysing): J2N69_00490, asnB (J2N69_01770), asnB (J2N69_02590), J2N69_14485, asnB (J2N69_28455), asnB (J2N69_31115), J2N69_33320.
L-Glutamate => L-Glutamine. ATP + L-Glutamate + Ammonia <=> ADP + Orthophosphate + L-Glutamine (R00253, EC 6.3.1.2). Catalysed by glutamine synthetase: J2N69_06140, glnA (J2N69_09490), J2N69_09570, J2N69_09705.
L-Glutamine => L-Glutamate. 2 L-Glutamate + NADP+ <=> L-Glutamine + 2-Oxoglutarate + NADPH + H+ (R00114, EC 1.4.1.13). Catalysed by glutamate synthase (NADPH) large chain: gltB (J2N69_08630); glutamate synthase (NADPH) small chain: J2N69_08625.
L-Threonine <=> Glycine. L-Threonine <=> Glycine + Acetaldehyde (R00751, EC 4.1.2.48). Catalysed by threonine aldolase: J2N69_04135.
Glycine <=> L-Serine. 5,10-Methylenetetrahydrofolate + Glycine + H2O <=> Tetrahydrofolate + L-Serine (R00945, EC 2.1.2.1). Catalysed by glycine hydroxymethyltransferase: J2N69_22720, J2N69_25435, J2N69_26035.
L-Serine => Pyruvate. L-Serine <=> Pyruvate + Ammonia (R00220, EC 4.3.1.17, 4.3.1.19). Catalysed by L-serine dehydratase: J2N69_26030; threonine dehydratase: ilvA.
2-Oxoglutarate <=> L-Glutamate. L-Alanine + 2-Oxoglutarate <=> Pyruvate + L-Glutamate (R00258, EC 2.6.1.2). Catalysed by alanine-synthesizing transaminase: J2N69_23475, J2N69_30605.
(S)-1-Pyrroline-5-carboxylate => L-Proline. L-Proline + NAD+ <=> (S)-1-Pyrroline-5-carboxylate + NADH + H+ (R01248, EC 1.5.1.2). Catalysed by pyrroline-5-carboxylate reductase: proC.
O-Phospho-L-serine => L-Cysteine. O-Phospho-L-serine + Hydrogen sulfide <=> L-Cysteine + Orthophosphate (R07274, EC 2.5.1.47). Catalysed by cysteine synthase: J2N69_00195, J2N69_03955, J2N69_31615.
L-Histidinol => L-Histidine. L-Histidinol + 2 NAD+ + H2O <=> L-Histidine + 2 NADH + 2 H+ (R01158, EC 1.1.1.23). Catalysed by histidinol dehydrogenase: hisD.
L-Leucine <=> 4-Methyl-2-oxopentanoate. L-Leucine + 2-Oxoglutarate <=> 4-Methyl-2-oxopentanoate + L-Glutamate (R01090, EC 2.6.1.42). Catalysed by branched-chain amino acid aminotransferase: J2N69_05760, J2N69_26350.

## Modules complete in this genome
Valine/isoleucine biosynthesis, pyruvate => valine / 2-oxobutanoate => isoleucine (M00019)
Serine biosynthesis, glycerate-3P => serine (M00020)
Histidine biosynthesis, PRPP => histidine (M00026)
Ornithine biosynthesis, glutamate => ornithine (M00028)
Ectoine biosynthesis, aspartate => ectoine (M00033)
Cysteine biosynthesis, homocysteine + serine => cysteine (M00338)
Citrate cycle, first carbon oxidation, oxaloacetate => 2-oxoglutarate (M00010)
Glycolysis, core module involving three-carbon compounds (M00002)
PRPP biosynthesis, ribose-5P => PRPP (M00005)
Pentose phosphate pathway, non-oxidative phase, fructose-6P => ribose-5P (M00007)
Proline biosynthesis, glutamate => proline (M00015)
Lysine biosynthesis, succinyl-DAP pathway, aspartate => lysine (M00016)
Threonine biosynthesis, aspartate => homoserine => threonine (M00018)
Isoleucine biosynthesis, threonine => 2-oxobutanoate => isoleucine (M00570)
Leucine biosynthesis, 2-oxoisovalerate => 2-oxoisocaproate (M00432)
Arginine biosynthesis, ornithine => arginine (M00844)
